MYb174 (Mvgnu/glyclact): Alanine and Aspartate Metabolism
Organism: an organism or community that the file does not name
8 reactions and 15 genes.
The model file names no subsystems; reactions are grouped by the subsystem or pathway that their identifiers have in BiGG, VMH, KEGG or MetaCyc, so a group may be only a fragment of its pathway.

reaction | equation | compartment | EC | gene rule | PMID
Alanine racemase | L-Alanine <-> D-Alanine | cytosol | 5.1.1.1 | ELFHFFJB_00704 or ELFHFFJB_01606 or ELFHFFJB_02447 | -
D-Amino acid dehydrogenase | D-Alanine + Flavin adenine dinucleotide oxidized + H2O -> Flavin adenine dinucleotide reduced + Ammonium + Pyruvate | cytosol | 1.4.99.1 | ELFHFFJB_00703 | -
L-alanine transaminase | 2-Oxoglutarate + L-Alanine <-> L-Glutamate + Pyruvate | cytosol | 2.6.1.2 | ELFHFFJB_00183 or ELFHFFJB_00240 | -
Aspartate transaminase | 2-Oxoglutarate + L-Aspartate <-> L-Glutamate + Oxaloacetate | cytosol | 2.6.1.1 | ELFHFFJB_00767 or ELFHFFJB_01605 or ELFHFFJB_02855 or ELFHFFJB_03780 | -
L-asparaginase | L-Asparagine + H2O -> L-Aspartate + Ammonium | cytosol | 3.5.1.1, 3.5.1.38, 3.5.5.4 | ELFHFFJB_01966 or ELFHFFJB_02645 | -
Asparagine synthase (glutamine-hydrolysing) | L-Aspartate + ATP + L-Glutamine + H2O -> AMP + L-Asparagine + L-Glutamate + H+ + Diphosphate | cytosol | 6.3.5.4 | ELFHFFJB_02795 | -
Asparagine synthetase | L-Aspartate + ATP + Ammonium -> AMP + L-Asparagine + H+ + Diphosphate | cytosol | 6.3.1.1, 6.3.5.4 | ELFHFFJB_02795 or ELFHFFJB_03351 | -
L-aspartase | L-Aspartate -> Fumarate + Ammonium | cytosol | 4.3.1.1 | ELFHFFJB_01539 | -

Genes: ELFHFFJB_00704, ELFHFFJB_01606, ELFHFFJB_02447, ELFHFFJB_00183, ELFHFFJB_00240, ELFHFFJB_01966, ELFHFFJB_02645, ELFHFFJB_02795, ELFHFFJB_03351, ELFHFFJB_01539, ELFHFFJB_00767, ELFHFFJB_01605, ELFHFFJB_02855, ELFHFFJB_03780, ELFHFFJB_00703